The Consensus Genome-Scale Metabolic Model of Yeast (hongzhonglu/digital_cell_course): Terpenoid backbone biosynthesis
Organism: Saccharomyces cerevisiae S288C
13 reactions and 10 genes.

1. CAAX farnesyltransferase (r_0249), EC 2.5.1.58
   4-hydroxybenzoate + nonaprenyl diphosphate => diphosphate + nonaprenyl 4-hydroxybenzoate  (cytoplasm)
   Genes: RAM1 [YDL090C] and RAM2 [YKL019W]
   Evidence: PMID 1763050
   Note: model.S(601,221) curated (PR #222) | rxnDirection curated (PR #227)

2. hydroxymethylglutaryl CoA synthase (r_0559), EC 2.3.3.10
   acetoacetyl-CoA + acetyl-CoA + H2O => 3-hydroxy-3-methylglutaryl-CoA + coenzyme A + H+  (cytoplasm)
   Genes: ERG13 [YML126C]
   Note: alternative MetaNetX ID MNXR100660 (PR #220)

3. hydroxymethylglutaryl CoA reductase (r_0558), EC 1.1.1.34
   3-hydroxy-3-methylglutaryl-CoA + 2 H+ + 2 NADPH => (R)-mevalonate + coenzyme A + 2 NADP(+)  (cytoplasm)
   Genes: HMG2 [YLR450W] or HMG1 [YML075C]
   Note: alternative MetaNetX ID MNXR100659 (PR #220)

4. mevalonate kinase (atp) (r_0735), EC 2.7.1.36
   (R)-mevalonate + ATP => (R)-5-phosphomevalonic acid + ADP + H+  (cytoplasm)
   Genes: ERG12 [YMR208W]

5. phosphomevalonate kinase (r_0904), EC 2.7.4.2
   (R)-5-phosphomevalonic acid + ATP => (R)-5-diphosphomevalonic acid + ADP  (cytoplasm)
   Genes: ERG8 [YMR220W]

6. mevalonate pyrophoshate decarboxylase (r_0739), EC 4.1.1.33
   (R)-5-diphosphomevalonic acid + ATP => ADP + carbon dioxide + isopentenyl diphosphate + phosphate  (cytoplasm)
   Genes: MVD1 [YNR043W]

7. dimethylallyltranstransferase (r_0355), EC 2.5.1.1, 2.5.1.10
   isopentenyl diphosphate + prenyl diphosphate(3-) => diphosphate + geranyl diphosphate  (cytoplasm)
   Genes: ERG20 [YJL167W]

8. geranyltranstransferase (r_0462), EC 2.5.1.1, 2.5.1.10
   geranyl diphosphate + isopentenyl diphosphate => farnesyl diphosphate + diphosphate  (cytoplasm)
   Genes: ERG20 [YJL167W]

9. isopentenyl-diphosphate D-isomerase (r_0667), EC 5.3.3.2
   isopentenyl diphosphate <=> prenyl diphosphate(3-)  (cytoplasm)
   Genes: IDI1 [YPL117C]

10. mevalonate kinase (ctp) (r_0736), EC 2.7.1.36
   (R)-mevalonate + CTP => (R)-5-phosphomevalonic acid + CDP + H+  (cytoplasm)
   Genes: ERG12 [YMR208W]

11. mevalonate kinase (gtp) (r_0737), EC 2.7.1.36
   (R)-mevalonate + GTP => (R)-5-phosphomevalonic acid + GDP + H+  (cytoplasm)
   Genes: ERG12 [YMR208W]

12. mevalonate kinase (UTP) (r_0738), EC 2.7.1.36
   (R)-mevalonate + UTP => (R)-5-phosphomevalonic acid + H+ + UDP  (cytoplasm)
   Genes: ERG12 [YMR208W]

13. hydroxymethylglutaryl CoA synthase (r_0560), EC 2.3.3.10
   acetoacetyl-CoA + acetyl-CoA + H2O => 3-hydroxy-3-methylglutaryl-CoA + coenzyme A + H+  (mitochondrion)
   Genes: ERG13 [YML126C]

Genes: RAM1, RAM2, ERG20, HMG2, HMG1, ERG13, IDI1, ERG12, MVD1, ERG8